One subsystem of 1496.5035.PATRIC.KEGGprot.bhi (csbl/cdifficile_diet_interactions), a genome-scale metabolic model of an organism or community that the file does not name: 3 reactions and 3 genes.
The model file names no subsystems; reactions are grouped by the subsystem or pathway that their identifiers have in BiGG, VMH, KEGG or MetaCyc, so a group may be only a fragment of its pathway.
Gene identifiers with a prefix, such as pla:Plav_2252, appear to be sequence matches in KEGG and can belong to other species.

1. 5-fluoromuconolactone lactonohydrolase, EC 3.1.1.45
   5-Fluoromuconolactone + H2O ⇌ F- + 2 H+ + Maleylacetate  (cytosol)
   Genes: pla:Plav_2252 or mgy:MGMSRv2__3679

2. 4-fluoromuconolactone lactonohydrolase, EC 3.1.1.45
   4-Fluoromuconolactone + H2O ⇌ 2 H+ + F- + Maleylacetate  (cytosol)
   Genes: pla:Plav_2252 or mgy:MGMSRv2__3679

3. 4-fluoromuconolactone lyase (decyclizing), EC 5.5.1.1
   4-Fluoromuconolactone → 3-Fluoro-cis,cis-muconate + H+  (cytosol)
   Genes: pdx:Psed_0821

Subsystem: Fluorobenzoate degradation